Metabolic pathways - Fervidobacterium gondwanense (part 2 of 3)
KEGG pathway fgw01100
Organism: Fervidobacterium gondwanense (Prokaryotes > Bacteria > Thermotogota > Fervidobacterium)
The steps and any description are KEGG's general ones. This genome's genes are matched to them by orthology.
Only part of this genome's gene assignments is listed here.

C5 isoprenoid biosynthesis, non-mevalonate pathway (module M00096, partly present):
(7) 1-Hydroxy-2-methyl-2-butenyl 4-diphosphate <=> Isopentenyl diphosphate. Reaction R05884.
(8) Isopentenyl diphosphate <=> Dimethylallyl diphosphate. Reaction R01123.

Deoxyribonucleotide biosynthesis, ADP/GDP/CDP/UDP => dATP/dGTP/dCTP/dUTP (module M00053, partly present):
(1) ADP <=> dADP. Reaction R02017.
(2) dADP <=> dATP. ATP + dADP <=> ADP + dATP (R01137, EC 2.7.4.6). Catalysed by nucleoside-diphosphate kinase: ndk.
(3) New starting compound: GDP <=> dGDP. Reaction R02019.
(4) dGDP <=> dGTP. ATP + dGDP <=> ADP + dGTP (R01857, EC 2.7.4.6). Catalysed by nucleoside-diphosphate kinase: ndk.
(5) New starting compound: CDP <=> dCDP. Reaction R02024.
(6) dCDP <=> dCTP. ATP + dCDP <=> ADP + dCTP (R02326, EC 2.7.4.6). Catalysed by nucleoside-diphosphate kinase: ndk.
(7) New starting compound: UDP <=> dUDP. Reaction R02018.
(8) dUDP <=> dUTP. ATP + dUDP <=> ADP + dUTP (R02331, EC 2.7.4.6). Catalysed by nucleoside-diphosphate kinase: ndk.

Glycine cleavage system (module M00621, partly present):
(1) Glycine + Lipoylprotein <=> [Protein]-S8-aminomethyldihydrolipoyllysine + CO2 (R03425, EC 1.4.4.2). Catalysed by glycine cleavage system P protein (glycine dehydrogenase) subunit 1: gcvPA (QO060_04515).
(2) [Protein]-S8-aminomethyldihydrolipoyllysine + Tetrahydrofolate <=> Dihydrolipoylprotein + 5,10-Methylenetetrahydrofolate + Ammonia (R04125, EC 2.1.2.10). Catalysed by glycine cleavage system T protein (aminomethyltransferase): gcvT (QO060_04520).
(3) Dihydrolipoylprotein <=> Lipoylprotein. Dihydrolipoylprotein + NAD+ <=> Lipoylprotein + NADH + H+ (R03815, EC 1.8.1.4). Catalysed by dihydrolipoyl dehydrogenase: lpdA (QO060_09270).
(4) From the substrate of step 2: Glycine + Tetrahydrofolate <=> Ammonia + 5,10-Methylenetetrahydrofolate. Glycine + Tetrahydrofolate + NAD+ <=> 5,10-Methylenetetrahydrofolate + Ammonia + CO2 + NADH + H+ (R01221, EC 1.4.1.27). Catalysed by glycine cleavage system P protein (glycine dehydrogenase) subunit 1: gcvPA; dihydrolipoyl dehydrogenase: lpdA; glycine cleavage system T protein (aminomethyltransferase): gcvT; glycine cleavage system H protein: gcvH (QO060_05440).

Pyrimidine deoxyribonucleotide biosynthesis, UDP => dTTP (module M00938, partly present):
(1) UDP <=> dUDP. Reaction R02018.
(2) dUDP <=> dUTP. Reaction R02331 (ndk), as in step 8 of module M00053.
(3) dUTP <=> dUMP. Reaction R02100.
(4) dUMP <=> dTMP. 5,10-Methylenetetrahydrofolate + dUMP + NADPH + H+ <=> Tetrahydrofolate + dTMP + NADP+ (R06613, EC 2.1.1.148). Catalysed by thymidylate synthase (FAD): thyX (QO060_07155).
(5) dTMP <=> dTDP. ATP + dTMP <=> ADP + dTDP (R02094, EC 2.7.4.9). Catalysed by dTMP kinase: tmk (QO060_03375).
(6) dTDP <=> dTTP. ATP + dTDP <=> ADP + dTTP (R02093, EC 2.7.4.6). Catalysed by nucleoside-diphosphate kinase: ndk.

Pyrimidine ribonucleotide biosynthesis, UMP => UDP/UTP,CDP/CTP (module M00052, partly present):
(1) UMP <=> UDP. ATP + UMP <=> ADP + UDP (R00158, EC 2.7.4.22). Catalysed by uridylate kinase: pyrH (QO060_04320).
(2) UDP <=> UTP. ATP + UDP <=> ADP + UTP (R00156, EC 2.7.4.6). Catalysed by nucleoside-diphosphate kinase: ndk.
(3) UTP <=> CTP. Reaction R00571 or R00573.
(4) CTP <=> CDP. ATP + CDP <=> ADP + CTP (R00570, EC 2.7.4.6). Catalysed by nucleoside-diphosphate kinase: ndk.

Polyamine biosynthesis, arginine => agmatine => putrescine => spermidine (module M00133, partly present):
(1) L-Arginine <=> Agmatine. Reaction R00566.
(2) Agmatine <=> Putrescine. Reaction R01157.
(3) New starting compound: S-Adenosyl-L-methionine <=> S-Adenosylmethioninamine. S-Adenosyl-L-methionine + H+ <=> S-Adenosylmethioninamine + CO2 (R00178, EC 4.1.1.50). Catalysed by S-adenosylmethionine decarboxylase: speD (QO060_07110).
(4) S-Adenosylmethioninamine + Putrescine <=> Spermidine. S-Adenosylmethioninamine + Putrescine <=> 5'-Methylthioadenosine + Spermidine (R01920, EC 2.5.1.16). Catalysed by spermidine synthase: speE (QO060_07105).

C4-dicarboxylic acid cycle, NADP - malic enzyme type (module M00172, partly present):
(1) Phosphoenolpyruvate <=> Oxaloacetate. Orthophosphate + Oxaloacetate <=> H2O + Phosphoenolpyruvate + CO2 (R00345, EC 4.1.1.31). Catalysed by phosphoenolpyruvate carboxylase: ppcA (QO060_05850).
(2) Oxaloacetate <=> (S)-Malate. Reaction R00343.
(3) (S)-Malate <=> Pyruvate + CO2. Reaction R00216.
(4) Pyruvate <=> Phosphoenolpyruvate. ATP + Pyruvate + Orthophosphate <=> AMP + Phosphoenolpyruvate + Diphosphate (R00206, EC 2.7.9.1). Catalysed by pyruvate, orthophosphate dikinase: ppdK (QO060_01935).

Further reactions:
* (S)-Methylmalonyl-CoA <=> (R)-Methylmalonyl-CoA. (R)-Methylmalonyl-CoA <=> (S)-Methylmalonyl-CoA (R02765, EC 5.1.99.1). Catalysed by methylmalonyl-CoA/ethylmalonyl-CoA epimerase: mce (QO060_06655).
* Malonyl-CoA + Acyl-carrier protein <=> Malonyl-[acyl-carrier protein]. Malonyl-CoA + Acyl-carrier protein <=> CoA + Malonyl-[acyl-carrier protein] (R01626, EC 2.3.1.39). Catalysed by [acyl-carrier-protein] S-malonyltransferase: fabD (QO060_01915).
* Acetyl-CoA <=> Pyruvate. 2 Reduced ferredoxin + Acetyl-CoA + CO2 + 2 H+ <=> 2 Oxidized ferredoxin + Pyruvate + CoA (R01196, EC 1.2.7.1). Catalysed by pyruvate ferredoxin oxidoreductase alpha subunit: porA (QO060_05095).
* (2S)-Ethylmalonyl-CoA <=> (2R)-Ethylmalonyl-CoA (R09979, EC 5.1.99.1). Catalysed by methylmalonyl-CoA/ethylmalonyl-CoA epimerase: mce.
* GTP <=> Formamidopyrimidine nucleoside triphosphate. GTP + H2O <=> Formamidopyrimidine nucleoside triphosphate (R00428, EC 3.5.4.16). Catalysed by GTP cyclohydrolase IB: folE2 (QO060_01865).
* Formamidopyrimidine nucleoside triphosphate <=> 2,5-Diaminopyrimidine nucleoside triphosphate. Formamidopyrimidine nucleoside triphosphate + H2O <=> 2,5-Diaminopyrimidine nucleoside triphosphate + Formate (R05046, EC 3.5.4.16). Catalysed by GTP cyclohydrolase IB: folE2.
* 2,5-Diaminopyrimidine nucleoside triphosphate <=> 2,5-Diamino-6-(5'-triphosphoryl-3',4'-trihydroxy-2'-oxopentyl)-amino-4-oxopyrimidine (R05048, EC 3.5.4.16). Catalysed by GTP cyclohydrolase IB: folE2.
* 2,5-Diamino-6-(5'-triphosphoryl-3',4'-trihydroxy-2'-oxopentyl)-amino-4-oxopyrimidine <=> 7,8-Dihydroneopterin 3'-triphosphate. 7,8-Dihydroneopterin 3'-triphosphate + H2O <=> 2,5-Diamino-6-(5'-triphosphoryl-3',4'-trihydroxy-2'-oxopentyl)-amino-4-oxopyrimidine (R04639, EC 3.5.4.16). Catalysed by GTP cyclohydrolase IB: folE2.
* 6-(Hydroxymethyl)-7,8-dihydropterin <=> Dihydropteroate. 6-(Hydroxymethyl)-7,8-dihydropterin + 4-Aminobenzoate <=> Dihydropteroate + H2O (R03066, EC 2.5.1.15). Catalysed by dihydropteroate synthase: folP (QO060_08455).
* 6-Hydroxymethyl-7,8-dihydropterin diphosphate <=> Dihydropteroate. 6-Hydroxymethyl-7,8-dihydropterin diphosphate + 4-Aminobenzoate <=> Diphosphate + Dihydropteroate (R03067, EC 2.5.1.15). Catalysed by dihydropteroate synthase: folP.
* L-Methionine <=> S-Adenosyl-L-methionine. Orthophosphate + Diphosphate + S-Adenosyl-L-methionine <=> ATP + L-Methionine + H2O (R00177, EC 2.5.1.6). Catalysed by S-adenosylmethionine synthetase: metK (QO060_08315).
* 5'-Methylthioadenosine <=> 5-Methylthio-D-ribose. 5'-Methylthioadenosine + H2O <=> Adenine + 5-Methylthio-D-ribose (R01401, EC 3.2.2.9). Catalysed by adenosylhomocysteine nucleosidase: mtnN (QO060_04305).
* S-Methyl-5-thio-D-ribose 1-phosphate <=> S-Methyl-5-thio-D-ribulose 1-phosphate (R04420, EC 5.3.1.23). Catalysed by methylthioribose-1-phosphate isomerase: mtnA (QO060_10050).
* CTP + D-Ribitol 5-phosphate <=> CDP-ribitol. CTP + D-Ribitol 5-phosphate <=> Diphosphate + CDP-ribitol (R02921, EC 2.7.7.40). Catalysed by D-ribitol-5-phosphate cytidylyltransferase: ispD (QO060_07680).
* Glycine <=> L-Serine. 5,10-Methylenetetrahydrofolate + Glycine + H2O <=> Tetrahydrofolate + L-Serine (R00945, EC 2.1.2.1). Catalysed by glycine hydroxymethyltransferase: glyA (QO060_08520).
* L-Glutamate <=> L-Glutamyl-tRNA(Glu). tRNA(Glu) + L-Glutamate + ATP <=> L-Glutamyl-tRNA(Glu) + Diphosphate + AMP (R05578, EC 6.1.1.17, 6.1.1.24). Catalysed by glutamyl-tRNA synthetase: gltX (QO060_03920); nondiscriminating glutamyl-tRNA synthetase: gltX (QO060_03285).
* Malonyl-[acp] methyl ester <=> 3-Ketoglutaryl-[acp] methyl ester. Malonyl-[acp] methyl ester + Malonyl-[acyl-carrier protein] <=> 3-Ketoglutaryl-[acp] methyl ester + CO2 + Acyl-carrier protein (R10115, EC 2.3.1.179). Catalysed by 3-oxoacyl-[acyl-carrier-protein] synthase II: fabF.
* 3-Hydroxyglutaryl-[acp] methyl ester <=> Enoylglutaryl-[acp] methyl ester. 3-Hydroxyglutaryl-[acp] methyl ester <=> Enoylglutaryl-[acp] methyl ester + H2O (R10117, EC 4.2.1.59). Catalysed by 3-hydroxyacyl-[acyl-carrier-protein] dehydratase: fabZ.
* Glutaryl-[acp] methyl ester <=> 3-Ketopimeloyl-[acp] methyl ester. Glutaryl-[acp] methyl ester + Malonyl-[acyl-carrier protein] <=> 3-Ketopimeloyl-[acp] methyl ester + CO2 + Acyl-carrier protein (R10119, EC 2.3.1.179). Catalysed by 3-oxoacyl-[acyl-carrier-protein] synthase II: fabF.
* 3-Hydroxypimeloyl-[acp] methyl ester <=> Enoylpimeloyl-[acp] methyl ester. 3-Hydroxypimeloyl-[acp] methyl ester <=> Enoylpimeloyl-[acp] methyl ester + H2O (R10121, EC 4.2.1.59). Catalysed by 3-hydroxyacyl-[acyl-carrier-protein] dehydratase: fabZ.
* 2,5-Diamino-6-(5-phospho-D-ribosylamino)pyrimidin-4(3H)-one <=> 5-Amino-6-(5'-phosphoribosylamino)uracil. 2,5-Diamino-6-(5-phospho-D-ribosylamino)pyrimidin-4(3H)-one + H2O <=> 5-Amino-6-(5'-phosphoribosylamino)uracil + Ammonia (R03459, EC 3.5.4.26). Catalysed by diaminohydroxyphosphoribosylaminopyrimidine deaminase / 5-amino-6-(5-phosphoribosylamino)uracil reductase: ribD (QO060_03105).
* 5-Amino-6-(5'-phosphoribosylamino)uracil <=> 5-Amino-6-(5'-phospho-D-ribitylamino)uracil. 5-Amino-6-(5'-phospho-D-ribitylamino)uracil + NADP+ <=> 5-Amino-6-(5'-phosphoribosylamino)uracil + NADPH + H+ (R03458, EC 1.1.1.193). Catalysed by diaminohydroxyphosphoribosylaminopyrimidine deaminase / 5-amino-6-(5-phosphoribosylamino)uracil reductase: ribD.
* 5-Amino-6-(1-D-ribitylamino)uracil + L-3,4-Dihydroxybutan-2-one 4-phosphate <=> 6,7-Dimethyl-8-(D-ribityl)lumazine. 5-Amino-6-(1-D-ribitylamino)uracil + L-3,4-Dihydroxybutan-2-one 4-phosphate <=> 6,7-Dimethyl-8-(D-ribityl)lumazine + 2 H2O + Orthophosphate (R04457, EC 2.5.1.78). Catalysed by 6,7-dimethyl-8-ribityllumazine synthase: ribH (QO060_03090).
* Adenylyl-[sulfur-carrier protein] <=> Thiocarboxy-[sulfur-carrier protein]. [Enzyme]-S-sulfanylcysteine + Adenylyl-[sulfur-carrier protein] + Reduced acceptor <=> AMP + Thiocarboxy-[sulfur-carrier protein] + [Enzyme]-cysteine + Acceptor (R07461, EC 2.8.1.4). Catalysed by tRNA uracil 4-sulfurtransferase: thiI (QO060_03830).
* L-Tyrosine <=> Iminoglycine. L-Tyrosine + S-Adenosyl-L-methionine + Reduced acceptor <=> Iminoglycine + 4-Cresol + 5'-Deoxyadenosine + L-Methionine + Acceptor (R10246, EC 4.1.99.19). Catalysed by 2-iminoacetate synthase: hydG (QO060_08690).
* Aminoimidazole ribotide <=> 4-Amino-2-methyl-5-(phosphooxymethyl)pyrimidine. Aminoimidazole ribotide + S-Adenosyl-L-methionine <=> 4-Amino-2-methyl-5-(phosphooxymethyl)pyrimidine + 5'-Deoxyadenosine + L-Methionine + Formate + CO (R03472, EC 4.1.99.17). Catalysed by phosphomethylpyrimidine synthase: thiC (QO060_03075).
* D-Xylulose <=> D-Xylulose 5-phosphate. ATP + D-Xylulose <=> ADP + D-Xylulose 5-phosphate (R01639, EC 2.7.1.17). Catalysed by xylulokinase: xylB (QO060_09450).
* N-Succinyl-LL-2,6-diaminoheptanedioate <=> LL-2,6-Diaminoheptanedioate. N-Succinyl-LL-2,6-diaminoheptanedioate + H2O <=> Succinate + LL-2,6-Diaminoheptanedioate (R02734, EC 3.5.1.18). Catalysed by succinyl-diaminopimelate desuccinylase: pepV (QO060_05195).
* Cob(II)yrinate a,c diamide <=> Adenosyl cobyrinate a,c diamide. 2 ATP + 2 Cob(II)yrinate a,c diamide + [Reduced NADPH---hemoprotein reductase] <=> 2 Triphosphate + 2 Adenosyl cobyrinate a,c diamide + [Oxidized NADPH---hemoprotein reductase] (R12184, EC 2.5.1.17). Catalysed by cob(I)alamin adenosyltransferase: cobO (QO060_03065).
* Adenosyl cobyrinate hexaamide <=> Adenosyl cobinamide. ATP + Adenosyl cobyrinate hexaamide + (R)-1-Aminopropan-2-ol <=> ADP + Orthophosphate + Adenosyl cobinamide (R07302, EC 6.3.1.10). Catalysed by adenosylcobinamide-phosphate synthase: cbiB (QO060_03055).
* Adenosyl cobinamide <=> Adenosyl cobinamide phosphate. Adenosyl cobinamide + ATP <=> Adenosyl cobinamide phosphate + ADP (R05221, EC 2.7.1.156). Catalysed by adenosylcobinamide kinase / adenosylcobinamide-phosphate guanylyltransferase: cobU (QO060_03040).
* Adenosyl cobinamide <=> Adenosyl cobinamide phosphate. Adenosyl cobinamide + GTP <=> Adenosyl cobinamide phosphate + GDP (R06558, EC 2.7.1.156). Catalysed by adenosylcobinamide kinase / adenosylcobinamide-phosphate guanylyltransferase: cobU.
* Adenosyl cobyrinate hexaamide <=> Adenosyl cobinamide phosphate. Adenosyl cobyrinate hexaamide + D-1-Aminopropan-2-ol O-phosphate + ATP <=> Adenosyl cobinamide phosphate + ADP + Orthophosphate (R06529, EC 6.3.1.10). Catalysed by adenosylcobinamide-phosphate synthase: cbiB.
* Adenosyl cobinamide phosphate <=> Adenosine-GDP-cobinamide. Adenosyl cobinamide phosphate + GTP <=> Adenosine-GDP-cobinamide + Diphosphate (R05222, EC 2.7.7.62). Catalysed by adenosylcobinamide kinase / adenosylcobinamide-phosphate guanylyltransferase: cobU.
* Enzyme N6-(dihydrolipoyl)lysine <=> Enzyme N6-(lipoyl)lysine. Enzyme N6-(dihydrolipoyl)lysine + NAD+ <=> Enzyme N6-(lipoyl)lysine + NADH + H+ (R07618, EC 1.8.1.4). Catalysed by dihydrolipoyl dehydrogenase: lpdA.
* Oxaloacetate <=> L-Aspartate. L-Aspartate + 2-Oxoglutarate <=> Oxaloacetate + L-Glutamate (R00355, EC 2.6.1.1). Catalysed by aspartate aminotransferase: QO060_06375.
* Anthraniloyl-CoA <=> 2-Methylquinolin-4-ol. Anthraniloyl-CoA + 2 Malonyl-CoA <=> 2-Methylquinolin-4-ol + 3 CO2 + 3 CoA (R12049, EC 2.3.1.-). Catalysed by acyl carrier protein: acpP (QO060_01890), acpP (QO060_07335).
* 3-Methyl-2-oxobutanoic acid <=> 2-Dehydropantoate. 5,10-Methylenetetrahydrofolate + 3-Methyl-2-oxobutanoic acid + H2O <=> Tetrahydrofolate + 2-Dehydropantoate (R01226, EC 2.1.2.11). Catalysed by 3-methyl-2-oxobutanoate hydroxymethyltransferase: panB (QO060_07530).
* Pantetheine 4'-phosphate <=> Dephospho-CoA. ATP + Pantetheine 4'-phosphate <=> Diphosphate + Dephospho-CoA (R03035, EC 2.7.7.3). Catalysed by pantetheine-phosphate adenylyltransferase: coaD (QO060_01615).
* 7,8-Dihydroneopterin 3'-triphosphate <=> 6-Carboxy-5,6,7,8-tetrahydropterin. 7,8-Dihydroneopterin 3'-triphosphate + H2O <=> 6-Carboxy-5,6,7,8-tetrahydropterin + Acetaldehyde + Triphosphate (R09959, EC 4.1.2.50). Catalysed by 6-pyruvoyltetrahydropterin/6-carboxytetrahydropterin synthase: queD (QO060_00060).
* Shikimate <=> Shikimate 3-phosphate. ATP + Shikimate <=> ADP + Shikimate 3-phosphate (R02412, EC 2.7.1.71). Catalysed by shikimate kinase: QO060_10250.
* Acetate <=> Acetyl phosphate. ATP + Acetate <=> ADP + Acetyl phosphate (R00315, EC 2.7.2.1). Catalysed by acetate kinase: ackA (QO060_03815).
* IMP <=> Inosine. IMP + H2O <=> Inosine + Orthophosphate (R01126, EC 3.1.3.5). Catalysed by 5'/3'-nucleotidase: surE (QO060_05560).
* AMP <=> Adenosine. AMP + H2O <=> Adenosine + Orthophosphate (R00183, EC 3.1.3.5). Catalysed by 5'/3'-nucleotidase: surE.
* Thiamin monophosphate <=> Thiamine. Thiamin monophosphate + H2O <=> Thiamine + Orthophosphate (R02135, EC 3.1.3.100). Catalysed by ribosome biogenesis GTPase / thiamine phosphate phosphatase: rsgA (QO060_00695).
* Thiamine <=> Thiamin diphosphate. ATP + Thiamine <=> AMP + Thiamin diphosphate (R00619, EC 2.7.6.2). Catalysed by thiamine pyrophosphokinase: QO060_05580.
* Orotate + 5-Phospho-alpha-D-ribose 1-diphosphate <=> Orotidine 5'-phosphate. Orotidine 5'-phosphate + Diphosphate <=> Orotate + 5-Phospho-alpha-D-ribose 1-diphosphate (R01870, EC 2.4.2.10). Catalysed by orotate phosphoribosyltransferase: pyrE (QO060_07970).
* Orotidine 5'-phosphate <=> UMP. Orotidine 5'-phosphate <=> UMP + CO2 (R00965, EC 4.1.1.23). Catalysed by orotidine-5'-phosphate decarboxylase: pyrF (QO060_07965).
* Dethiobiotin <=> Biotin. Dethiobiotin + Sulfur donor + 2 S-Adenosyl-L-methionine + 2 e- + 2 H+ <=> Biotin + 2 L-Methionine + 2 5'-Deoxyadenosine (R01078, EC 2.8.1.6). Catalysed by biotin synthase: hydE (QO060_08700).
* Starch <=> Maltodextrin. Starch + n H2O <=> (n+1) Maltodextrin (R11261, EC 3.2.1.68). Catalysed by isoamylase: glgX (QO060_01490).
* S-Adenosyl-L-homocysteine <=> S-Ribosyl-L-homocysteine. S-Adenosyl-L-homocysteine + H2O <=> S-Ribosyl-L-homocysteine + Adenine (R00194, EC 3.2.2.9). Catalysed by adenosylhomocysteine nucleosidase: mtnN.
* 7,8-Dihydroneopterin 3'-triphosphate <=> 6-Pyruvoyltetrahydropterin. 7,8-Dihydroneopterin 3'-triphosphate <=> 6-Pyruvoyltetrahydropterin + Triphosphate (R04286, EC 4.2.3.12). Catalysed by 6-pyruvoyltetrahydropterin/6-carboxytetrahydropterin synthase: queD.
* L-Serine <=> O-Acetyl-L-serine. L-Serine + Acetyl-CoA <=> O-Acetyl-L-serine + CoA (R00586, EC 2.3.1.30). Catalysed by serine O-acetyltransferase: QO060_07940.
* Ammonia <=> L-Glutamine. ATP + L-Glutamate + Ammonia <=> ADP + Orthophosphate + L-Glutamine (R00253, EC 6.3.1.2). Catalysed by glutamine synthetase: glnA (QO060_06230), glnA (QO060_09105).
* Carbamoyl phosphate <=> L-Citrulline. Carbamoyl phosphate + L-Ornithine <=> Orthophosphate + L-Citrulline (R01398, EC 2.1.3.3). Catalysed by ornithine carbamoyltransferase: argF (QO060_03405).
* L-Tyrosine <=> 3-(4-Hydroxyphenyl)pyruvate. L-Tyrosine + 2-Oxoglutarate <=> 3-(4-Hydroxyphenyl)pyruvate + L-Glutamate (R00734, EC 2.6.1.1). Catalysed by aspartate aminotransferase: QO060_06375.
* (R)-Pantoate + beta-Alanine <=> Pantothenate. ATP + (R)-Pantoate + beta-Alanine <=> AMP + Diphosphate + Pantothenate (R02473, EC 6.3.2.1). Catalysed by pantoate--beta-alanine ligase: panC (QO060_00960).
* Dephospho-CoA <=> CoA. ATP + Dephospho-CoA <=> ADP + CoA (R00130, EC 2.7.1.24). Catalysed by dephospho-CoA kinase: coaE (QO060_06210).
* D-Glucose 1-phosphate <=> dTDP-glucose. dTTP + D-Glucose 1-phosphate <=> Diphosphate + dTDP-glucose (R02328, EC 2.7.7.24). Catalysed by glucose-1-phosphate thymidylyltransferase: QO060_06235.
* alpha-D-Galactose 1-phosphate + UDP-glucose <=> UDP-alpha-D-galactose + D-Glucose 1-phosphate. UDP-glucose + alpha-D-Galactose 1-phosphate <=> D-Glucose 1-phosphate + UDP-alpha-D-galactose (R00955, EC 2.7.7.12). Catalysed by UDPglucose--hexose-1-phosphate uridylyltransferase: galT (QO060_03265), galT (QO060_07985).
* UDP-2-acetamido-2,6-dideoxy-beta-L-talose <=> UDP-N-acetyl-beta-L-fucosamine (R10676, EC 5.1.3.28). Catalysed by UDP-N-acetyl-L-fucosamine synthase: wecB (QO060_09750).
* (S)-1-Pyrroline-5-carboxylate <=> L-Proline. L-Proline + NAD+ <=> (S)-1-Pyrroline-5-carboxylate + NADH + H+ (R01248, EC 1.5.1.2). Catalysed by pyrroline-5-carboxylate reductase: proC.
* GMP <=> Guanosine. GMP + H2O <=> Guanosine + Orthophosphate (R01227, EC 3.1.3.5). Catalysed by 5'/3'-nucleotidase: surE.
* Phenylpyruvate <=> L-Phenylalanine. L-Phenylalanine + 2-Oxoglutarate <=> Phenylpyruvate + L-Glutamate (R00694, EC 2.6.1.1). Catalysed by aspartate aminotransferase: QO060_06375.
* L-Ornithine <=> D-Ornithine (R00672, EC 5.1.1.12). Catalysed by ornithine racemase: QO060_09095.
* L-Glutamate 5-semialdehyde <=> L-Glutamate. L-Glutamate 5-semialdehyde + NADP+ + H2O <=> L-Glutamate + NADPH + H+ (R13148, EC 1.2.1.88). Catalysed by 1-pyrroline-5-carboxylate dehydrogenase: pruA (QO060_00410).
* Starch <=> D-Glucose 1-phosphate. Starch + Orthophosphate <=> Amylose + D-Glucose 1-phosphate (R02111, EC 2.4.1.1). Catalysed by pullulanase: pulA (QO060_05820).
* UDP-N-acetyl-alpha-D-glucosamine <=> UDP-N-acetyl-D-mannosamine (R00420, EC 5.1.3.14). Catalysed by UDP-N-acetylglucosamine 2-epimerase (non-hydrolysing): wecB (QO060_09620).
* Ubiquinone + NADH + H+ => Ubiquinol + NAD+. Ubiquinone + NADH + H+ + 4 H+ <=> Ubiquinol + NAD+ + 4 H+ (R11945, EC 7.1.1.2). Catalysed by NADH-quinone oxidoreductase subunit B: QO060_00270; NADH-quinone oxidoreductase subunit E: nuoE (QO060_04605); NADH-quinone oxidoreductase subunit F: nuoF (QO060_04610).
* D-Ribose 5-phosphate + D-Glyceraldehyde 3-phosphate + L-Glutamine <=> Pyridoxal phosphate. D-Ribose 5-phosphate + D-Glyceraldehyde 3-phosphate + L-Glutamine <=> Pyridoxal phosphate + L-Glutamate + 3 H2O + Orthophosphate (R10089, EC 4.3.3.6). Catalysed by pyridoxal 5'-phosphate synthase pdxS subunit: pdxS (QO060_00215); pyridoxal 5'-phosphate synthase pdxT subunit: pdxT (QO060_00220).
* 2-Oxoadipate <=> Glutaryl-CoA. 2-Oxoadipate + CoA + NAD+ <=> Glutaryl-CoA + CO2 + NADH + H+ (R01933, EC 1.2.1.-). Catalysed by dihydrolipoyl dehydrogenase: lpdA.
* Malonyl-[acyl-carrier protein] + Hexadecanoyl-[acp] <=> 3-Oxostearoyl-[acp]. Hexadecanoyl-[acp] + Malonyl-[acyl-carrier protein] <=> 3-Oxostearoyl-[acp] + Acyl-carrier protein + CO2 (R07762, EC 2.3.1.179). Catalysed by 3-oxoacyl-[acyl-carrier-protein] synthase II: fabF.
* (3R)-3-Hydroxyoctadecanoyl-[acyl-carrier protein] <=> (2E)-Octadecenoyl-[acp]. (3R)-3-Hydroxyoctadecanoyl-[acyl-carrier protein] <=> (2E)-Octadecenoyl-[acp] + H2O (R07764, EC 2.3.1.-, 4.2.1.-). Catalysed by 3-hydroxyacyl-[acyl-carrier-protein] dehydratase: fabZ.
* Pantetheine 4'-phosphate <=> Dephospho-CoA. Dephospho-CoA + H2O <=> Pantetheine 4'-phosphate + AMP (R03036, EC 3.6.1.9). Catalysed by nucleoside triphosphate diphosphatase: mazG (QO060_05465).
* Butanoyl-CoA <=> Acetoacetyl-CoA. Butanoyl-CoA + Acetoacetate <=> Butanoic acid + Acetoacetyl-CoA (R01365, EC 2.8.3.9). Catalysed by acetate CoA/acetoacetate CoA-transferase alpha subunit: atoD (QO060_07820).
* Acetoacetyl-CoA <=> Acetoacetate. Acetoacetyl-CoA + Acetate <=> Acetoacetate + Acetyl-CoA (R01359, EC 2.8.3.8). Catalysed by acetate CoA/acetoacetate CoA-transferase alpha subunit: atoD.
* L-Glutamate <=> L-Glutamine. L-Glutamine + H2O <=> L-Glutamate + Ammonia (R00256, EC 3.5.1.2). Catalysed by phosphoribosylformylglycinamidine synthase subunit PurQ / glutaminase: purQ.
* L-Glutamate <=> D-Glutamate (R00260, EC 5.1.1.3). Catalysed by glutamate racemase: murI (QO060_07630).
* L-Glutamate <=> (S)-1-Pyrroline-5-carboxylate. (S)-1-Pyrroline-5-carboxylate + NAD+ + 2 H2O <=> L-Glutamate + NADH + H+ (R00707, EC 1.2.1.88). Catalysed by 1-pyrroline-5-carboxylate dehydrogenase: pruA.
* (4R)-4-Hydroxy-2-oxoglutarate <=> L-erythro-4-Hydroxyglutamate. L-erythro-4-Hydroxyglutamate + 2-Oxoglutarate <=> (4R)-4-Hydroxy-2-oxoglutarate + L-Glutamate (R05052, EC 2.6.1.1). Catalysed by aspartate aminotransferase: QO060_06375.
* L-erythro-4-Hydroxyglutamate <=> L-1-Pyrroline-3-hydroxy-5-carboxylate. L-1-Pyrroline-3-hydroxy-5-carboxylate + NAD+ + 2 H2O <=> L-erythro-4-Hydroxyglutamate + NADH + H+ (R04444, EC 1.2.1.88). Catalysed by 1-pyrroline-5-carboxylate dehydrogenase: pruA.
* L-erythro-4-Hydroxyglutamate <=> L-1-Pyrroline-3-hydroxy-5-carboxylate. L-1-Pyrroline-3-hydroxy-5-carboxylate + NADP+ + 2 H2O <=> L-erythro-4-Hydroxyglutamate + NADPH + H+ (R04445, EC 1.2.1.88). Catalysed by 1-pyrroline-5-carboxylate dehydrogenase: pruA.
* L-erythro-4-Hydroxyglutamate <=> L-4-Hydroxyglutamate semialdehyde. L-erythro-4-Hydroxyglutamate + NADH + H+ <=> L-4-Hydroxyglutamate semialdehyde + NAD+ + H2O (R05051, EC 1.2.1.88). Catalysed by 1-pyrroline-5-carboxylate dehydrogenase: pruA.
* L-Threonine <=> L-2-Amino-3-oxobutanoic acid. L-Threonine + NAD+ <=> L-2-Amino-3-oxobutanoic acid + NADH + H+ (R01465, EC 1.1.1.103). Catalysed by threonine 3-dehydrogenase: tdh (QO060_06705).
* Ammonia <=> Hydroxylamine. Ammonia + NAD+ + H2O <=> Hydroxylamine + NADH + H+ (R00143, EC 1.7.99.1). Catalysed by hydroxylamine reductase: hcp (QO060_06715).
* Pyruvate <=> Acetyl-CoA. Pyruvate + CoA + NAD+ <=> Acetyl-CoA + CO2 + NADH + H+ (R00209, EC 1.2.1.104). Catalysed by dihydrolipoyl dehydrogenase: lpdA.
* Pyruvate <=> (S)-Lactate. (S)-Lactate + NAD+ <=> Pyruvate + NADH + H+ (R00703, EC 1.1.1.27). Catalysed by L-lactate dehydrogenase: QO060_02665.
